Glycine, serine and threonine metabolism in [Clostridium] clostridioforme 1 (metagenomic species pangenome msp_0020)
Subsystem of Gut microbiome atlas model msp_0020, a genome-scale metabolic model of [Clostridium] clostridioforme 1 (metagenomic species pangenome msp_0020). It holds 26 reactions.
The model file names no subsystems; reactions are grouped by the subsystem or pathway that their identifiers have in BiGG, VMH, KEGG or MetaCyc, so a group may be only a fragment of its pathway.

- D-Serine => NH3 + Pyruvate in the cytosol. D-serine ammonia-lyase (EC 4.3.1.18), no gene assigned.
- Pyruvate + L-Serine <=> L-Alanine + Hydroxypyruvate in the cytosol. L-Serine:pyruvate aminotransferase (EC 2.6.1.51), no gene assigned.
- Glyoxalate + L-Serine <=> Glycine + Hydroxypyruvate in the cytosol. L-Serine:glyoxylate aminotransferase (EC 2.6.1.45), no gene assigned.
- 2-Oxoglutarate + Glycine <=> L-Glutamate + Glyoxalate in the cytosol. Glycine:2-oxoglutarate aminotransferase (EC 2.6.1.4), no gene assigned.
- 2-Oxoglutarate + phosphoserine <=> L-Glutamate + 3-Phosphonooxypyruvate in the cytosol. 3-Phosphoserine:2-oxoglutarate aminotransferase (EC 2.6.1.52), no gene assigned.
- L-Glutamate + L-Aspartate4-semialdehyde <=> 2-Oxoglutarate + L-2,4-Diaminobutyrate in the cytosol. L-2,4-diaminobutyrate:2-oxoglutarate 4-aminotransferase (EC 2.6.1.76), no gene assigned.
- H+ + L-2,4-Diaminobutyrate => CO2 + 1,3-Propanediamine in the cytosol. L-2,4-diaminobutanoate carboxy-lyase (EC 4.1.1.86), no gene assigned.
- NADH + H+ + 3-Phosphonooxypyruvate => NAD + 3-Phosphoglycerate in the cytosol. 3-Phospho-D-glycerate:NAD+ 2-oxidoreductase (EC 1.1.1.95), no gene assigned.
- Glycine + Acetaldehyde => L-Threonine in the cytosol. L-Threonine acetaldehyde-lyase (EC 4.1.2.5), no gene assigned.
- L-Threonine => NH3 + 2-Oxobutyrate in the cytosol. L-threonine ammonia-lyase (EC 4.3.1.19), no gene assigned.
- H2O + Cystathionine <=> NH3 + L-Cysteine + 2-Oxobutyrate in the cytosol. L-Cystathionine Lysteine-lyase (deaminating) (EC 4.4.1.1), no gene assigned.
- H2O + Glycine + 5-10-Methylenetetrahydrofolate <=> L-Serine + Tetrahydrofolate in the cytosol. 5,10-Methylenetetrahydrofolate:glycine hydroxymethyltransferase (EC 2.1.2.1), no gene assigned.
- L-Serine => NH3 + Pyruvate in the cytosol. L-serine ammonia-lyase (EC 4.2.1.13, 4.3.1.15, 4.3.1.17, 4.3.1.19), no gene assigned.
- L-Serine + Indoleglycerol phosphate => H2O + L-Tryptophan + Glyceraldehyde3-phosphate in the cytosol. L-Serine hydro-lyase (adding indoleglycerol-phosphate) (EC 4.2.1.20), no gene assigned.
- L-Serine + H2S => H2O + L-Cysteine in the cytosol. L-Serine hydro-lyase (adding homocysteine) (EC 4.2.1.22), no gene assigned.
- L-Serine + CDP-diacylglycerol => CMP + H+ + ps_BS in the cytosol. CDPdiacylglycerol:L-serine 3-O-phosphatidyltransferase (EC 2.7.8.8), no gene assigned.
- Tetrahydrofolate + S-Aminomethyldihydrolipoylprotein <=> NH3 + 5-10-Methylenetetrahydrofolate + Dihydrolipolprotein in the cytosol. S-aminomethyldihydrolipoylprotein:(6S)-tetrahydrofolate (EC 2.1.2.10), no gene assigned.
- NAD + Dihydrolipolprotein <=> NADH + H+ + Lipoylprotein in the cytosol. dihydrolipoylprotein:NAD+ oxidoreductase (EC 1.8.1.4), no gene assigned.
- Glycine + H+ + Lipoylprotein => CO2 + S-Aminomethyldihydrolipoylprotein in the cytosol. glycine:lipoylprotein oxidoreductase (decarboxylating and (EC 1.4.4.2), no gene assigned.
- CoA + L-2-Amino-acetoacetate => Acetyl-CoA + Glycine in the cytosol. Succinyl-CoA:glycine C-succinyl-transferase(decarboxylating) (EC 2.3.1.29, 2.3.1.37), no gene assigned.
- ATP + L-Aspartate + H+ <=> ADP + 4-Phospho-L-aspartate in the cytosol. ATP:L-aspartate 4-phosphotransferase (EC 2.7.2.4), no gene assigned.
- NADP + Phosphate + L-Aspartate4-semialdehyde <=> NADPH + 4-Phospho-L-aspartate in the cytosol. L-Aspartate-4-semialdehyde:NADP+ oxidoreductase (phosphorylating) (EC 1.2.1.11), no gene assigned.
- H2O + O2 + Sarcosine => H2O2 + Glycine + Formaldehyde in the cytosol. Sarcosine:oxygen oxidoreductase (demethylating) (EC 1.5.3.1), no gene assigned.
- ATP + L-Homoserine => ADP + O-Phospho-L-homoserine in the cytosol. ATP:L-homoserine O-phosphotransferase (EC 2.7.1.39), no gene assigned.
- H2O + O-Phospho-L-homoserine => Phosphate + H+ + L-Threonine in the cytosol. O-Phospho-L-homoserine phospho-lyase (adding water) (EC 4.2.3.1, 4.2.99.2), no gene assigned.
- L-Allothreonine => Glycine + Acetaldehyde in the cytosol. L-Allothreonine acetaldehyde-lyase (EC 4.1.2.5), no gene assigned.